Transport, solvent extrusion in Pseudomonas putida KT2440
Subsystem of SI3_iJN1411final_flux_w_rhamnolipid_biosynthesis (liaochen1988/Source_code_for_Pseudomonas_Metabolomics_Paper), a genome-scale metabolic model of Pseudomonas putida KT2440. It holds 21 reactions and 17 genes.
The model file names no subsystems; reactions are grouped by the subsystem or pathway that their identifiers have in BiGG, VMH, KEGG or MetaCyc, so a group may be only a fragment of its pathway.

1. Ampicilin transport out via proton antiport TtgABC system cytoplasmexternal (APCt5)
   Ampicillin [cytosol] + H [periplasm] → Ampicillin [extra_organism] + H [cytosol]
   Genes: (PP_1386 and PP_1385 and PP_1384) or (PP_0958 and PP_0959 and PP_0960)

2. Ampicilin transport out via proton antiport TtgABC system periplasmexternal (APCt6)
   Ampicillin [periplasm] + H [periplasm] → Ampicillin [extra_organism] + H [cytosol]
   Genes: (PP_1386 and PP_1385 and PP_1384) or (PP_0958 and PP_0959 and PP_0960)

3. Chloramphenicol extrusion (CMt2ex)
   Chloramphenicol [cytosol] + H [periplasm] → Chloramphenicol [extra_organism] + H [cytosol]
   Genes: (PP_1386 and PP_1385 and PP_1384) or (PP_0958 and PP_0959 and PP_0960)

4. Chloramphenicol extrusion via ABC system (CMtexabc)
   ATP [cytosol] + Chloramphenicol [cytosol] + H2O [cytosol] → ADP [cytosol] + Chloramphenicol [extra_organism] + H [cytosol] + Phosphate [cytosol]
   Genes: PP_2669 and PP_2668 and PP_2667

5. Formaldehyde extrusion pump (FALDep)
   Formaldehyde [cytosol] + H [periplasm] → Formaldehyde [extra_organism] + H [cytosol]
   Genes: PP_3425 and PP_3426 and PP_3427

6. formaldehyde extrusion pp (FALDtpp2)
   Formaldehyde [cytosol] + H [periplasm] → Formaldehyde [periplasm] + H [cytosol]
   Genes: PP_3658 or PP_2647

7. indole 3 acetic acid export periplasm (IND3ACtpp)
   H [periplasm] + Indole 3 acetate [cytosol] → H [cytosol] + Indole 3 acetate [periplasm]
   Genes: PP_3561 or PP_0926

8. Indole transport out via proton antiport cytosolexternal (INDOLEt5)
   H [periplasm] + Indole [cytosol] → H [cytosol] + Indole [extra_organism]
   Genes: (PP_1386 and PP_1385 and PP_1384) or (PP_0958 and PP_0959 and PP_0960)

9. Indole transport out via proton antiport periplasmexternal (INDOLEt6)
   H [periplasm] + Indole [periplasm] → H [cytosol] + Indole [extra_organism]
   Genes: (PP_1386 and PP_1385 and PP_1384) or (PP_0958 and PP_0959 and PP_0960)

10. m xylene transport out via proton antiport cytosolexternal (MXYLt5)
   H [periplasm] + m Xylene [cytosol] → H [cytosol] + m Xylene [extra_organism]
   Genes: (PP_1386 and PP_1385 and PP_1384) or (PP_0958 and PP_0959 and PP_0960)

11. m xylene transport out via proton antiport periplasmexternal (MXYLt6)
   H [periplasm] + m Xylene [periplasm] → H [cytosol] + m Xylene [extra_organism]
   Genes: (PP_1386 and PP_1385 and PP_1384) or (PP_0958 and PP_0959 and PP_0960)

12. o xylene transport out via proton antiport cytosolexternal (OXYLt5)
   H [periplasm] + o methyltoluene [cytosol] → H [cytosol] + o methyltoluene [extra_organism]
   Genes: (PP_1386 and PP_1385 and PP_1384) or (PP_0958 and PP_0959 and PP_0960)

13. o xylene transport out via proton antiport periplasmexternal (OXYLt6)
   H [periplasm] + o methyltoluene [periplasm] → H [cytosol] + o methyltoluene [extra_organism]
   Genes: (PP_1386 and PP_1385 and PP_1384) or (PP_0958 and PP_0959 and PP_0960)

14. Phenylethanol extrusiont via ABC system (PEALtabc)
   ATP [cytosol] + H2O [cytosol] + Phenylethylalcohol [cytosol] → ADP [cytosol] + H [cytosol] + Phenylethylalcohol [extra_organism] + Phosphate [cytosol]
   Genes: PP_2669 and PP_2668 and PP_2667

15. p xylene transport out via proton antiport cytosolexternal (PXYLt5)
   H [periplasm] + p methyltoluene [cytosol] → H [cytosol] + p methyltoluene [extra_organism]
   Genes: (PP_1386 and PP_1385 and PP_1384) or (PP_0958 and PP_0959 and PP_0960)

16. p xylene transport out via proton antiport periplasmexternal (PXYLt6)
   H [periplasm] + p methyltoluene [periplasm] → H [cytosol] + p methyltoluene [extra_organism]
   Genes: (PP_1386 and PP_1385 and PP_1384) or (PP_0958 and PP_0959 and PP_0960)

17. Toluene transport out via proton antiport cytosolexternal (TOLt5)
   H [periplasm] + Toluene [cytosol] → H [cytosol] + Toluene [extra_organism]
   Genes: (PP_1386 and PP_1385 and PP_1384) or (PP_0958 and PP_0959 and PP_0960)

18. Toluene transport out via proton antiport cytosolperiplasm (TOLt7)
   H [periplasm] + Toluene [cytosol] → H [cytosol] + Toluene [periplasm]
   Genes: PP_3588

19. Toluene transport out via proton antiport periplasmexternal (TOLt6)
   H [periplasm] + Toluene [periplasm] → H [cytosol] + Toluene [extra_organism]
   Genes: (PP_1386 and PP_1385 and PP_1384) or (PP_0958 and PP_0959 and PP_0960)

20. Tetracycline transport via TtgABC system (TTRCYCt5)
   H [periplasm] + tetracycline [cytosol] → H [cytosol] + tetracycline [extra_organism]
   Genes: (PP_1386 and PP_1385 and PP_1384) or (PP_0958 and PP_0959 and PP_0960)

21. Tetracycline Efflux MSF (TTRCYCt7pp)
   H [periplasm] + tetracycline [cytosol] → H [cytosol] + tetracycline [periplasm]
   Genes: PP_3588